One subsystem of 698951.3 (emmamglass/Gardnerella_Pangenome), a genome-scale metabolic model of Gardnerella vaginalis 75712: 7 reactions and 19 genes.
The model file names no subsystems; reactions are grouped by the subsystem or pathway that their identifiers have in BiGG, VMH, KEGG or MetaCyc, so a group may be only a fragment of its pathway.
Gene identifiers with a prefix, such as gvg:HMPREF0421_21246, appear to be sequence matches in KEGG and can belong to other species.

reaction | equation | compartment | EC | gene rule | PMID
Lactose galactohydrolase | beta-Lactose + H2O ⇌ beta D-Galactose + ALPHA-D-GLUCOSE | cytosol | 3.2.1.108 | gvg:HMPREF0421_21246 or gvg:HMPREF0421_21247 or alus:STSP2_02529 or gvh:HMPREF9231_1385 or tit:Thit_0052 or bbp:BBPR_0482 | -
Sucrose Alpha-Glucohydrolase | Sucrose + H2O ⇌ D-Fructose + ALPHA-D-GLUCOSE | cytosol | 3.2.1.10, 3.2.1.20, 3.2.1.26 | bfr:BF1397 or gvg:HMPREF0421_20204 or bpsc:BBPC_1736 or aft:BBF96_01660 or ane:AN27039_2097 | -
Galactan Galactohydrolase | H2O → beta D-Galactose | cytosol | 3.2.1.145, 3.2.1.23 | alus:STSP2_02529 or arh:AHiyo8_44430 or gvh:HMPREF9231_1385 or tit:Thit_0052 or bbp:BBPR_0482 | -
4-epimerase | UDP-glucose ⇌ UDP-galactose | cytosol | 5.1.3.2 | con:TQ29_09885 or gvh:HMPREF9231_0364 | -
UDPglucose:alpha-D-galactose-1-phosphate uridylyltransferase | UDP-glucose + D-Galactose 1-phosphate ⇌ UDP-galactose + Glucose-1-phosphate | cytosol | 2.7.7.12 | gvh:HMPREF9231_0356 or gvh:HMPREF9231_0439 | -
UDP-D-galactopyranose furanomutase | UDP-galactose ⇌ UDP-D-galacto-1,4-furanose | cytosol | 5.4.99.9 | gvg:HMPREF0421_20414 or lacy:A4V08_23345 | -
ATP:D-galactose 1-phosphotransferase | ATP + Galactose ⇌ ADP + H+ + D-Galactose 1-phosphate | cytosol | 2.7.1.6 | gvg:HMPREF0421_21182 | -

Subsystem: Galactose metabolism